One subsystem of NP_bin_15_pep (JianfengLiu1/Biohydrogen_GEMs_iMeta), a genome-scale metabolic model of an organism or community that the file does not name: 57 reactions and 5 genes.
The model file names no subsystems; reactions are grouped by the subsystem or pathway that their identifiers have in BiGG, VMH, KEGG or MetaCyc, so a group may be only a fragment of its pathway.

- 2-Acyl-sn-glycero-3-phosphoethanolamine (n-C12:0) + ATP + Dodecanoate (n-C12:0) → AMP + Phosphatidylethanolamine (didodecanoyl, n-C12:0) + Diphosphate in the cytosol. 2-acyl-glycerophospho-ethanolamine acyltransferase (n-C12:0), encoded by NP_bin_15_GM000497.
- 2-Acyl-sn-glycero-3-phosphoethanolamine (n-C14:0) + ATP + Tetradecanoate (n-C14:0) → AMP + Phosphatidylethanolamine (ditetradecanoyl, n-C14:0) + Diphosphate in the cytosol. 2-acyl-glycerophospho-ethanolamine acyltransferase (n-C14:0), encoded by NP_bin_15_GM000497.
- 2-Acyl-sn-glycero-3-phosphoethanolamine (n-C14:1) + ATP + Tetradecenoate (n-C14:1) → AMP + Phosphatidylethanolamine (ditetradec-7-enoyl, n-C14:1) + Diphosphate in the cytosol. 2-acyl-glycerophospho-ethanolamine acyltransferase (n-C14:1), encoded by NP_bin_15_GM000497.
- 2-Acyl-sn-glycero-3-phosphoethanolamine (n-C16:0) + ATP + Hexadecanoate (n-C16:0) → AMP + Phosphatidylethanolamine (dihexadecanoyl, n-C16:0) + Diphosphate in the cytosol. 2-acyl-glycerophospho-ethanolamine acyltransferase (n-C16:0) (EC 2.3.1.40), encoded by NP_bin_15_GM000497.
- 2-Acyl-sn-glycero-3-phosphoethanolamine (n-C18:0) + ATP + Octadecanoate (n-C18:0) → AMP + Phosphatidylethanolamine (dioctadecanoyl, n-C18:0) + Diphosphate in the cytosol. 2-acyl-glycerophospho-ethanolamine acyltransferase (n-C18:0) (EC 2.3.1.40), encoded by NP_bin_15_GM000497.
- 2-Acyl-sn-glycero-3-phosphoethanolamine (n-C18:1) + ATP + Octadecenoate (n-C18:1) → AMP + Phosphatidylethanolamine (dioctadec-11-enoyl, n-C18:1) + Diphosphate in the cytosol. 2-acyl-glycerophospho-ethanolamine acyltransferase (n-C18:1), encoded by NP_bin_15_GM000497.
- 2-Acyl-sn-glycero-3-phosphoglycerol (n-C12:0) + ATP + Dodecanoate (n-C12:0) → AMP + Phosphatidylglycerol (didodecanoyl, n-C12:0) + Diphosphate in the cytosol. 2-acyl-glycerophospho-glycerol acyltransferase (n-C12:0), encoded by NP_bin_15_GM000497.
- 2-Acyl-sn-glycero-3-phosphoglycerol (n-C14:0) + ATP + Tetradecanoate (n-C14:0) → AMP + Phosphatidylglycerol (ditetradecanoyl, n-C14:0) + Diphosphate in the cytosol. 2-acyl-glycerophospho-glycerol acyltransferase (n-C14:0), encoded by NP_bin_15_GM000497.
- 2-Acyl-sn-glycero-3-phosphoglycerol (n-C14:1) + ATP + Tetradecenoate (n-C14:1) → AMP + Phosphatidylglycerol (ditetradec-7-enoyl, n-C14:1) + Diphosphate in the cytosol. 2-acyl-glycerophospho-glycerol acyltransferase (n-C14:1), encoded by NP_bin_15_GM000497.
- 2-Acyl-sn-glycero-3-phosphoglycerol (n-C16:0) + ATP + Hexadecanoate (n-C16:0) → AMP + Phosphatidylglycerol (dihexadecanoyl, n-C16:0) + Diphosphate in the cytosol. 2-acyl-glycerophospho-glycerol acyltransferase (n-C16:0), encoded by NP_bin_15_GM000497.
- 2 Phosphatidylglycerol (dihexadecanoyl, n-C16:0) ⇌ Cardiolipin (tetrahexadecanoyl, n-C16:0) + Glycerol in the cytosol. Cardiolipin synthase (n-C16:0), encoded by NP_bin_15_GM001076.
- CDP-1,2-dihexadecanoylglycerol + Phosphatidylglycerol (dihexadecanoyl, n-C16:0) ⇌ Cardiolipin (tetrahexadecanoyl, n-C16:0) + CMP + H+ in the cytosol. CLS, no gene assigned.
- 2-Acyl-sn-glycero-3-phosphoglycerol (n-C18:0) + ATP + Octadecanoate (n-C18:0) → AMP + Phosphatidylglycerol (dioctadecanoyl, n-C18:0) + Diphosphate in the cytosol. 2-acyl-glycerophospho-glycerol acyltransferase (n-C18:0), encoded by NP_bin_15_GM000497.
- 2-Acyl-sn-glycero-3-phosphoglycerol (n-C18:1) + ATP + Octadecenoate (n-C18:1) → AMP + Phosphatidylglycerol (dioctadec-11-enoyl, n-C18:1) + Diphosphate in the cytosol. 2-acyl-glycerophospho-glycerol acyltransferase (n-C18:1), encoded by NP_bin_15_GM000497.
- 1,2-Diacyl-sn-glycerol (didodecanoyl, n-C12:0) + ATP → ADP + H+ + 1,2-didodecanoyl-sn-glycerol 3-phosphate in the cytosol. Diacylglycerol kinase (n-C12:0), no gene assigned.
- CTP + H+ + 1,2-didodecanoyl-sn-glycerol 3-phosphate → CDP-1,2-didodecanoylglycerol + Diphosphate in the cytosol. CDP-diacylglycerol synthetase (n-C12:0) (EC 2.7.7.41), encoded by NP_bin_15_GM001579.
- CDP-1,2-didodecanoylglycerol + Glycerol 3-phosphate → CMP + H+ + Phosphatidylglycerophosphate (didodecanoyl, n-C12:0) in the cytosol. Phosphatidylglycerol synthase (n-C12:0) (EC 2.7.8.5), encoded by NP_bin_15_GM001819.
- 1,2-Diacyl-sn-glycerol (ditetradecanoyl, n-C14:0) + ATP → ADP + H+ + 1,2-ditetradecanoyl-sn-glycerol 3-phosphate in the cytosol. Diacylglycerol kinase (n-C14:0), no gene assigned.
- CTP + H+ + 1,2-ditetradecanoyl-sn-glycerol 3-phosphate → CDP-1,2-ditetradecanoylglycerol + Diphosphate in the cytosol. CDP-diacylglycerol synthetase (n-C14:0) (EC 2.7.7.41), encoded by NP_bin_15_GM001579.
- CDP-1,2-ditetradecanoylglycerol + Glycerol 3-phosphate → CMP + H+ + Phosphatidylglycerophosphate (ditetradecanoyl, n-C14:0) in the cytosol. Phosphatidylglycerol synthase (n-C14:0), encoded by NP_bin_15_GM001819.
- Dihydroxyacetone phosphate + H+ + Nicotinamide adenine dinucleotide - reduced ⇌ Glycerol 3-phosphate + Nicotinamide adenine dinucleotide in the cytosol. Glycerol 3 phosphate dehydrogenase  NAD (EC 1.1.1.8, 1.1.1.94), encoded by NP_bin_15_GM001384.
- Glycerol 3-phosphate + Cis-hexadec-9-enoyl-[acyl-carrier protein] (n-C16:1) → 1-hexadec-9-enoyl-sn-glycerol 3-phosphate + Acyl carrier protein in the cytosol. Glycerol-3-phosphate acyltransferase (C16:1) (EC 2.3.1.15), no gene assigned.
- 1-hexadec-9-enoyl-sn-glycerol 3-phosphate + Cis-hexadec-9-enoyl-[acyl-carrier protein] (n-C16:1) → Acyl carrier protein + 1,2-dihexadec-9-enoyl-sn-glycerol 3-phosphate in the cytosol. 1-hexadec-7-enoyl-sn-glycerol 3-phosphate O-acyltransferase (n-C16:1) (EC 2.3.1.51), no gene assigned.
- CTP + H+ + 1,2-dihexadec-9-enoyl-sn-glycerol 3-phosphate → CDP-1,2-dihexadec-9-enoylglycerol + Diphosphate in the cytosol. CDP-diacylglycerol synthetase (n-C16:1) (EC 2.7.7.41), encoded by NP_bin_15_GM001579.
- CDP-1,2-dihexadec-9-enoylglycerol + Glycerol 3-phosphate → CMP + H+ + Phosphatidylglycerophosphate (dihexadec-9-enoyl, n-C16:1) in the cytosol. Phosphatidylglycerol synthase (n-C16:1) (EC 2.7.8.5), encoded by NP_bin_15_GM001819.
- CDP-1,2-dihexadecanoylglycerol + Glycerol 3-phosphate → CMP + H+ + Phosphatidylglycerophosphate (dihexadecanoyl, n-C16:0) in the cytosol. Phosphatidylglycerol synthase (n-C16:0) (EC 2.7.8.5), encoded by NP_bin_15_GM001819.
- 2-Acyl-sn-glycero-3-phosphoglycerol (n-C16:1) + H2O → Glycerophosphoglycerol + H+ + Hexadecenoate (n-C16:1) in the cytosol. Lysophospholipase L2 (2-acylglycerophosphoglycerol, n-C16:1), no gene assigned.
- Glycerophosphoglycerol + H2O → Glycerol 3-phosphate + Glycerol + H+ in the cytosol. Glycerophosphodiester phosphodiesterase (Glycerophosphoglycerol) (EC 3.1.4.46), no gene assigned.
- 2-Acyl-sn-glycero-3-phosphoethanolamine (n-C16:1) + ATP + Hexadecenoate (n-C16:1) → AMP + Phosphatidylethanolamine (dihexadec-9enoyl, n-C16:1) + Diphosphate in the cytosol. 2-acyl-glycerophospho-ethanolamine acyltransferase (n-C16:1), encoded by NP_bin_15_GM000497.
- 2-Acyl-sn-glycero-3-phosphoglycerol (n-C16:1) + ATP + Hexadecenoate (n-C16:1) → AMP + Phosphatidylglycerol (dihexadec-9-enoyl, n-C16:1) + Diphosphate in the cytosol. 2-acyl-glycerophospho-glycerol acyltransferase (n-C16:1), encoded by NP_bin_15_GM000497.
- H2O + Phosphatidylglycerophosphate (didodecanoyl, n-C12:0) → Phosphatidylglycerol (didodecanoyl, n-C12:0) + Phosphate in the periplasm. Phosphatidylglycerol phosphate phosphatase (periplasm, n-C14:0) (EC 3.1.3.27), no gene assigned.
- 2 Phosphatidylglycerol (didodecanoyl, n-C12:0) ⇌ Cardiolipin (tetradodecanoyl, n-C12:0) + Glycerol in the periplasm. Cardiolipin synthase (periplasmic, n-C12:0), no gene assigned.
- Cardiolipin (tetradodecanoyl, n-C12:0) + H2O → H+ + 1,2-didodecanoyl-sn-glycerol 3-phosphate + Phosphatidylglycerol (didodecanoyl, n-C12:0) in the periplasm. Cardiolipin hydrolase (periplasm, n-C12:0), no gene assigned.
- H2O + 1,2-didodecanoyl-sn-glycerol 3-phosphate → 1,2-Diacyl-sn-glycerol (didodecanoyl, n-C12:0) + Phosphate in the periplasm. Phosphatidate phosphatase (periplasmic, n-C12:0), no gene assigned.
- H2O + Phosphatidylglycerol (didodecanoyl, n-C12:0) → 2-Acyl-sn-glycero-3-phosphoglycerol (n-C12:0) + Dodecanoate (n-C12:0) + H+ in the periplasm. Phospholipase A1 (phosphatidylglycerol, n-C12:0) (periplasm), no gene assigned.
- 2 Phosphatidylglycerol (ditetradecanoyl, n-C14:0) ⇌ Cardiolipin (tetratetradecanoyl, n-C14:0) + Glycerol in the periplasm. Cardiolipin synthase (periplasmic, n-C14:0), no gene assigned.
- Cardiolipin (tetratetradecanoyl, n-C14:0) + H2O → H+ + 1,2-ditetradecanoyl-sn-glycerol 3-phosphate + Phosphatidylglycerol (ditetradecanoyl, n-C14:0) in the periplasm. Cardiolipin hydrolase (periplasm, n-C14:0), no gene assigned.
- H2O + 1,2-ditetradecanoyl-sn-glycerol 3-phosphate → 1,2-Diacyl-sn-glycerol (ditetradecanoyl, n-C14:0) + Phosphate in the periplasm. Phosphatidate phosphatase (periplasmic, n-C14:0), no gene assigned.
- H2O + Phosphatidylglycerol (ditetradecanoyl, n-C14:0) → 2-Acyl-sn-glycero-3-phosphoglycerol (n-C14:0) + H+ + Tetradecanoate (n-C14:0) in the periplasm. Phospholipase A1 (phosphatidylglycerol, n-C14:0) (periplasm), no gene assigned.
- H2O + Phosphatidylglycerophosphate (ditetradecanoyl, n-C14:0) → Phosphatidylglycerol (ditetradecanoyl, n-C14:0) + Phosphate in the periplasm. Phosphatidylglycerol phosphate phosphatase (periplasm, n-C14:0), no gene assigned.
- H2O + Phosphatidylglycerophosphate (dihexadecanoyl, n-C16:0) → Phosphatidylglycerol (dihexadecanoyl, n-C16:0) + Phosphate in the periplasm. Phosphatidylglycerol phosphate phosphatase (periplasm, n-C16:0) (EC 3.1.3.27), no gene assigned.
- H2O + Phosphatidylglycerol (dihexadecanoyl, n-C16:0) → 2-Acyl-sn-glycero-3-phosphoglycerol (n-C16:0) + H+ + Hexadecanoate (n-C16:0) in the periplasm. Phospholipase A1 (phosphatidylglycerol, n-C16:0) (periplasm), no gene assigned.
- H2O + Phosphatidylglycerophosphate (dihexadec-9-enoyl, n-C16:1) → Phosphatidylglycerol (dihexadec-9-enoyl, n-C16:1) + Phosphate in the periplasm. Phosphatidylglycerol phosphate phosphatase (periplasm, n-C16:1) (EC 3.1.3.27), no gene assigned.
- H2O + Phosphatidylglycerol (dihexadec-9-enoyl, n-C16:1) → 2-Acyl-sn-glycero-3-phosphoglycerol (n-C16:1) + H+ + Hexadecenoate (n-C16:1) in the periplasm. Phospholipase A1 (phosphatidylglycerol, n-C16:1) (periplasm), no gene assigned.
- H2O + Phosphatidylethanolamine (didodecanoyl, n-C12:0) → 2-Acyl-sn-glycero-3-phosphoethanolamine (n-C12:0) + Dodecanoate (n-C12:0) + H+ in the periplasm. Phospholipase A1 (phosphatidylethanolamine, n-C12:0) (periplasm), no gene assigned.
- H2O + Phosphatidylethanolamine (ditetradecanoyl, n-C14:0) → 2-Acyl-sn-glycero-3-phosphoethanolamine (n-C14:0) + H+ + Tetradecanoate (n-C14:0) in the periplasm. Phospholipase A1 (phosphatidylethanolamine, n-C14:0) (periplasm), no gene assigned.
- H2O + Phosphatidylethanolamine (ditetradec-7-enoyl, n-C14:1) → 2-Acyl-sn-glycero-3-phosphoethanolamine (n-C14:1) + H+ + Tetradecenoate (n-C14:1) in the periplasm. Phospholipase A1 (phosphatidylethanolamine, n-C14:1) (periplasm), no gene assigned.
- H2O + Phosphatidylethanolamine (dihexadecanoyl, n-C16:0) → 2-Acyl-sn-glycero-3-phosphoethanolamine (n-C16:0) + H+ + Hexadecanoate (n-C16:0) in the periplasm. Phospholipase A1 (phosphatidylethanolamine, n-C16:0) (periplasm) (EC 3.1.1.32), no gene assigned.
- H2O + Phosphatidylethanolamine (dihexadec-9enoyl, n-C16:1) → 2-Acyl-sn-glycero-3-phosphoethanolamine (n-C16:1) + H+ + Hexadecenoate (n-C16:1) in the periplasm. Phospholipase A1 (phosphatidylethanolamine, n-C16:1) (periplasm), no gene assigned.
- H2O + Phosphatidylethanolamine (dioctadecanoyl, n-C18:0) → 2-Acyl-sn-glycero-3-phosphoethanolamine (n-C18:0) + H+ + Octadecanoate (n-C18:0) in the periplasm. Phospholipase A1 (phosphatidylethanolamine, n-C18:0) (periplasm) (EC 3.1.1.32), no gene assigned.
- H2O + Phosphatidylethanolamine (dioctadec-11-enoyl, n-C18:1) → 2-Acyl-sn-glycero-3-phosphoethanolamine (n-C18:1) + H+ + Octadecenoate (n-C18:1) in the periplasm. Phospholipase A1 (phosphatidylethanolamine, n-C18:1) (periplasm), no gene assigned.
- H2O + Phosphatidylglycerol (ditetradec-7-enoyl, n-C14:1) → 2-Acyl-sn-glycero-3-phosphoglycerol (n-C14:1) + H+ + Tetradecenoate (n-C14:1) in the periplasm. Phospholipase A1 (phosphatidylglycerol, n-C14:1) (periplasm), no gene assigned.
- H2O + Phosphatidylglycerol (dioctadecanoyl, n-C18:0) → 2-Acyl-sn-glycero-3-phosphoglycerol (n-C18:0) + H+ + Octadecanoate (n-C18:0) in the periplasm. Phospholipase A1 (phosphatidylglycerol, n-C18:0) (periplasm), no gene assigned.
- H2O + Phosphatidylglycerol (dioctadec-11-enoyl, n-C18:1) → 2-Acyl-sn-glycero-3-phosphoglycerol (n-C18:1) + H+ + Octadecenoate (n-C18:1) in the periplasm. Phospholipase A1 (phosphatidylglycerol, n-C18:1) (periplasm), no gene assigned.
- 5 H+ + 3 Nicotinamide adenine dinucleotide - reduced + Sulfite → 3 H2O + Hydrogen sulfide + 3 Nicotinamide adenine dinucleotide in the cytosol. Sulfite reductase, no gene assigned.
- CDP-1,2-dihexadecanoylglycerol + H2O → CMP + 2 H+ + 1,2-dihexadecanoyl-sn-glycerol 3-phosphate in the cytosol. CDP-Diacylglycerol pyrophostatase (n-C16:0) (EC 3.6.1.26), no gene assigned.
- CTP + H+ + 1,2-dihexadecanoyl-sn-glycerol 3-phosphate → CDP-1,2-dihexadecanoylglycerol + Diphosphate in the cytosol. CDP-diacylglycerol synthetase (n-C16:0) (EC 2.7.7.41), encoded by NP_bin_15_GM001579.

Subsystem: Glycerophospholipid metabolism